Taurine and hypotaurine metabolism in Pelobacter propionicus (strain DSM 2379)
Subsystem of Path2Models BMID000000140880, a genome-scale metabolic model of Pelobacter propionicus (strain DSM 2379). It holds 5 reactions and 14 genes.
The model assigns no subsystems; reactions are grouped by the KEGG pathway of their KEGG reaction, so a group may be only a fragment of its pathway. Arrows are two-way because the pipeline did not curate directions.

1. L-glutamate:NAD+ oxidoreductase (deaminating), EC 1.4.1.2, 1.4.1.3, 1.4.1.4
   H2O + NAD(+) + L-glutamate ⇌ H(+) + NADH(2-) + NH4(+) + 2-oxoglutarate  (intracellular)
   Genes: Ppro_1713 or Ppro_3497 or Ppro_0729 or Ppro_1046 or Ppro_2160 or Ppro_2189 or Ppro_2830

2. acetyl-CoA:phosphate acetyltransferase, EC 2.3.1.8
   CoA + acetyl phosphate(2-) ⇌ acetyl-CoA(4-) + phosphate  (intracellular)
   Genes: Ppro_1290 or MetaCyc_GHL0_1311_MONOMER

3. 3-Sulfo-L-alanine carboxy-lyase (taurine-forming), EC 4.1.1.-, 4.1.1.15, 4.1.1.29
   H(+) + L-cysteate(1-) ⇌ CO(2) + taurine  (intracellular)
   Genes: Ppro_0931

4. 3-Sulfino-L-alanine carboxy-lyase, EC 4.1.1.15, 4.1.1.29
   H(+) + 3-sulfino-L-alanine ⇌ CO(2) + hypotaurine zwitterion  (intracellular)
   Genes: Ppro_0931

5. ATP:acetate phosphotransferase, EC 2.7.2.1, 2.7.2.15
   acetyl phosphate(2-) + ADP ⇌ acetate + ATP  (intracellular)
   Genes: Ppro_0608 or Ppro_2230 or MetaCyc_GHL0_612_MONOMER or MetaCyc_GHL0_2266_MONOMER